output_orthofinder_from_IAI1 (PaulineGHG/aucomana): anaerobic energy metabolism (invertebrates, mitochondrial)
Organism: an organism or community that the file does not name
5 reactions and 9 genes.

1. malate dehydrogenase, (decarboxylating, NAD-requiring) (malic enzyme) (1.1.1.39-RXN)
   (S)-malate + NAD+ → pyruvate + CO2 + NADH  (cytosol)
   Genes: LF82_1254

2. pyruvate dehydrogenase, d (PYRUVDEH-RXN)
   pyruvate + CoA + NAD+ → acetyl-CoA + CO2 + NADH  (cytosol)
   Genes: (LF82_0015) or (LF82_0014)

3. fumarate hydratase (fumarase C),aerobic Class II (FUMHYDR-RXN)
   (S)-malate ⇌ H2O + fumarate  (cytosol)
   Genes: (LF82_0776) or (LF82_0777) or (LF82_0778)

4. methylmalonyl-CoA mutase (METHYLMALONYL-COA-MUT-RXN)
   (R)-methylmalonyl-CoA ⇌ succinyl-CoA  (cytosol)
   Genes: LF82_453

5. succinyl-CoA synthetase (SUCCCOASYN-RXN)
   succinate + CoA + ATP ⇌ succinyl-CoA + ADP + phosphate  (cytosol)
   Genes: (LF82_2198) or (LF82_2197)